Recon3D_copy (cdanielmachado/fluxbound): Citrate cycle (TCA cycle)
Organism: Homo sapiens
6 reactions and 5 genes.
The model file names no subsystems; reactions are grouped by the subsystem or pathway that their identifiers have in BiGG, VMH, KEGG or MetaCyc, so a group may be only a fragment of its pathway.

- Isocitrate + NADP+ ⇌ Oxalatosuccinate(3-) + H+ + NADPH in the cytosol. Isocitrate:NADP+ oxidoreductase (decarboxylating) Citrate cycle (TCA cycle) EC:1.1.1.42, encoded by IDH1 or IDH2.
- Oxalatosuccinate(3-) + H+ → 2-Oxoglutarate + CO2 in the cytosol. Oxalosuccinate:NADP+ oxidoreductase (decarboxylating) Citrate cycle (TCA cycle) EC:1.1.1.42, encoded by IDH1.
- Isocitrate + NADP+ → Oxalatosuccinate(3-) + H+ + NADPH in the mitochondria. Isocitrate:NADP+ oxidoreductase (decarboxylating) Citrate cycle (TCA cycle) EC:1.1.1.42, encoded by IDH1 or IDH2.
- Oxalatosuccinate(3-) + H+ → 2-Oxoglutarate + CO2 in the mitochondria. Oxalosuccinate:NADP+ oxidoreductase (decarboxylating) Citrate cycle (TCA cycle) EC:1.1.1.42, encoded by (IDH3G and IDH3B and IDH3A) or IDH1 or IDH2.
- Isocitrate + NADP+ ⇌ Oxalatosuccinate(3-) + H+ + NADPH in the peroxisome/glyoxysome. Isocitrate:NADP+ oxidoreductase (decarboxylating) Citrate cycle (TCA cycle) EC:1.1.1.42, encoded by IDH1 or IDH2.
- Oxalatosuccinate(3-) + H+ → 2-Oxoglutarate + CO2 in the peroxisome/glyoxysome. Oxalosuccinate:NADP+ oxidoreductase (decarboxylating) Citrate cycle (TCA cycle) EC:1.1.1.42, encoded by IDH1 or IDH2.